Cardiolipin Biosynthesis CL(18:0/18:0/18:2(9Z,12Z)/20:4(5Z,8Z,11Z,14Z)) (SMP0084415, PW085433)

Organism: Caenorhabditis elegans
Category: Metabolic

Summary:
Cardiolipin (CL) is an important component of the inner mitochondrial membrane where it constitutes about 20% of the total lipid composition. It is essential for the optimal function of numerous enzymes that are involved in mitochondrial energy metabolism (Wikipedia). Cardiolipin biosynthesis occurs mainly in the mitochondria, but there also exists an alternative synthesis route for CDP-diacylglycerol that takes place in the endoplasmic reticulum. This second route may supplement this pathway. All membrane-localized enzymes are coloured dark green in the image. First, dihydroxyacetone phosphate (or glycerone phosphate) from glycolysis is used by the cytosolic enzyme glycerol-3-phosphate dehydrogenase [NAD(+)] to synthesize sn-glycerol 3-phosphate. Second, the mitochondrial outer membrane enzyme glycerol-3-phosphate acyltransferase esterifies an acyl-group to the sn-1 position of sn-glycerol 3-phosphate to form 1-acyl-sn-glycerol 3-phosphate (lysophosphatidic acid or LPA). Third, the enzyme 1-acyl-sn-glycerol-3-phosphate acyltransferase converts LPA into phosphatidic acid (PA or 1,2-diacyl-sn-glycerol 3-phosphate) by esterifying an acyl-group to the sn-2 position of the glycerol backbone. PA is then transferred to the inner mitochondrial membrane to continue cardiolipin synthesis. Fourth, magnesium-dependent phosphatidate cytidylyltransferase catalyzes the conversion of PA into CDP-diacylglycerol. Fifth, CDP-diacylglycerol--glycerol-3-phosphate 3-phosphatidyltransferase synthesizes phosphatidylglycerophosphate (PGP). Sixth, phosphatidylglycerophosphatase and protein-tyrosine phosphatase dephosphorylates PGP to form phosphatidylglycerol (PG). Last, cardiolipin synthase catalyzes the synthesis of cardiolipin by transferring a phosphatidyl group from a second CDP-diacylglycerol to PG.

Reactions:
1. NADH + Dihydroxyacetone phosphate + Hydrogen Ion => NAD + Glycerol 3-phosphate; catalysed by Glycerol-3-phosphate dehydrogenase [NAD(+)], cytoplasmic (gpdh-2)
2. Stearoyl-CoA + Glycerol 3-phosphate => Coenzyme A + LPA(18:0/0:0); catalysed by Probable glycerol-3-phosphate acyltransferase, mitochondrial (acl-6)
3. Stearoyl-CoA + LPA(18:0/0:0) => Coenzyme A + PA(18:0/18:0); catalysed by Putative 1-acyl-sn-glycerol-3-phosphate acyltransferase acl-1 (acl-1)
4. Transport: PA(18:0/18:0) [Mitochondrial Outer Membrane] => PA(18:0/18:0) [Mitochondrial Inner Membrane]
5. Cytidine triphosphate + PA(18:0/18:0) => Pyrophosphate + CDP-DG(18:0/18:0); catalysed by Phosphatidate cytidylyltransferase (cdgs-1); EC 2.7.7.41
6. CDP-DG(18:0/18:0) + Glycerol 3-phosphate => Cytidine monophosphate + PGP(18:0/18:0); catalysed by CDP-diacylglycerol--glycerol-3-phosphate 3-phosphatidyltransferase (pgs-1); EC 2.7.8.5
7. Water + PGP(18:0/18:0) => PG(18:0/18:0) + Phosphate; catalysed by Uncharacterized protein (F13D11.3)
8. PG(18:0/18:0) + CDP-DG(18:2(9Z,12Z)/20:4(5Z,8Z,11Z,14Z)) => Cytidine monophosphate + CL(18:0/18:0/18:2(9Z,12Z)/20:4(5Z,8Z,11Z,14Z)); catalysed by Probable cardiolipin synthase (CMP-forming) (crls-1)

Linked pathways:
Glycolysis via Dihydroxyacetone phosphate

Proteins:
Probable glycerol-3-phosphate dehydrogenase 2 (gpdh-2, P34517); Probable cardiolipin synthase (CMP-forming) (crls-1, O01916); Uncharacterized protein (F13D11.3, Q19388); CDP-diacylglycerol--glycerol-3-phosphate 3-phosphatidyltransferase (pgs-1, Q9BL79); Phosphatidate cytidylyltransferase (cdgs-1, P53439); Putative 1-acyl-sn-glycerol-3-phosphate acyltransferase acl-1 (acl-1, Q93841); Probable glycerol-3-phosphate acyltransferase, mitochondrial (acl-6, Q22949)

Metabolites:
CDP-DG(18:0/18:0); CDP-DG(18:2(9Z,12Z)/20:4(5Z,8Z,11Z,14Z)); CL(18:0/18:0/18:2(9Z,12Z)/20:4(5Z,8Z,11Z,14Z)); Coenzyme A; Cytidine monophosphate; Cytidine triphosphate; Dihydroxyacetone phosphate; Glycerol 3-phosphate; Hydrogen Ion; LPA(18:0/0:0); NAD; NADH; PA(18:0/18:0); PG(18:0/18:0); PGP(18:0/18:0); Phosphate; Pyrophosphate; Stearoyl-CoA; Water

References:
PMID 22409430, PMID 28978773, PMID 26121959